One subsystem of Path2Models BMID000000140965, a genome-scale metabolic model of Verrucosispora maris (strain AB-18-032): 31 reactions and 42 genes.
The model assigns no subsystems; reactions are grouped by the KEGG pathway of their KEGG reaction, so a group may be only a fragment of its pathway. Arrows are two-way because the pipeline did not curate directions.

reaction | equation | compartment | EC | gene rule | PMID
Acetyl-CoA:acetyl-CoA C-acetyltransferase | CoA + acetoacetyl-CoA(4-) ⇌ 2 acetyl-CoA(4-) | intracellular | 2.3.1.16, 2.3.1.9 | VAB18032_05315 or VAB18032_07130 or VAB18032_09275 or VAB18032_29421 | -
(S)-3-hydroxy-3-methylglutaryl-CoA acetoacetate-lyase (acetyl-CoA-forming) | acetoacetate + acetyl-CoA(4-) ⇌ (3S)-3-hydroxy-3-methylglutaryl-CoA(5-) | intracellular | 4.1.3.4 | VAB18032_04710 | -
(S)-3-Hydroxy-3-methylglutaryl-CoA hydro-lyase (trans-3-methylglutaconyl-CoA-forming) | H2O + 3-methylglutaconyl-CoA ⇌ (3S)-3-hydroxy-3-methylglutaryl-CoA(5-) | intracellular | 4.2.1.18 | VAB18032_28386 | -
acetyl-CoA:propanoyl-CoA 2-C-acetyltransferase | CoA + 2-methylacetoacetyl-CoA(4-) ⇌ acetyl-CoA(4-) + propionyl-CoA(4-) | intracellular | 2.3.1.16, 2.3.1.9 | VAB18032_03885 or VAB18032_12715 | -
Propanoyl-CoA:carbon-dioxide ligase (ADP-forming) | H(+) + (S)-methylmalonyl-CoA(5-) + ADP + phosphate ⇌ ATP + bicarbonate + propionyl-CoA(4-) | intracellular | 6.4.1.3 | VAB18032_02970 or VAB18032_08940 | -
(S)-Methylmalonate semialdehyde:NAD+ oxidoreductase (CoA-propanoylating) | CoA + NAD(+) + (S)-methylmalonate semialdehyde ⇌ NADH(2-) + CO(2) + propionyl-CoA(4-) | intracellular | 1.2.1.27 | VAB18032_25465 | -
R07603 | 2 H(+) + (S)-3-methyl-2-oxovalerate + Thiamine diphosphate ⇌ CO(2) + 2-Methyl-1-hydroxybutyl-TPP | intracellular | 1.2.4.4 | VAB18032_27721 or VAB18032_08795 or VAB18032_17605 or VAB18032_27391 | -
R07604 | H(+) + [Dihydrolipoyllysine-residue (2-methylpropanoyl)transferase] S-(2-methylbutanoyl)dihydrolipoyllysine + Thiamine diphosphate ⇌ 2-Methyl-1-hydroxybutyl-TPP + Enzyme N6-(lipoyl)lysine | intracellular | 1.2.4.4 | VAB18032_27721 or VAB18032_08795 or VAB18032_17605 or VAB18032_27391 | -
enzyme N6-(dihydrolipoyl)lysine:NAD+ oxidoreductase | H(+) + NADH(2-) + Enzyme N6-(lipoyl)lysine ⇌ dihydrolipoylprotein + NAD(+) | intracellular | 1.8.1.4 | VAB18032_08795 or VAB18032_17605 or VAB18032_27391 or VAB18032_08035 or VAB18032_08040 or VAB18032_27396 or VAB18032_29961 or VAB18032_27721 or VAB18032_05030 or VAB18032_05035 or VAB18032_05040 or VAB18032_11110 or VAB18032_18240 or VAB18032_18245 or VAB18032_23695 or VAB18032_23700 or VAB18032_23705 or VAB18032_27731 | -
(S)-2-methylbutanoyl-CoA:enzyme N6-(dihydrolipoyl)lysine S-(2-methylbutanoyl)transferase | dihydrolipoylprotein + 2-methylbutanoyl-CoA ⇌ CoA + [Dihydrolipoyllysine-residue (2-methylpropanoyl)transferase] S-(2-methylbutanoyl)dihydrolipoyllysine | intracellular | 2.3.1.168 | VAB18032_08795 or VAB18032_17605 or VAB18032_27391 or VAB18032_27721 | -
(3R)-beta-leucine:NAD+ oxidoreductase(deaminating) | H2O + (3R)-beta-leucine zwitterion + NAD(+) ⇌ H(+) + NADH(2-) + NH4(+) + 3-oxo-4-methylpentanoate | intracellular | 1.4.1.9 | VAB18032_12700 | -
L-leucine:NAD+ oxidoreductase (deaminating) | H(+) + NADH(2-) + NH4(+) + 4-methyl-2-oxopentanoate ⇌ L-leucine zwitterion + H2O + NAD(+) | intracellular | 1.4.1.9 | VAB18032_12700 or VAB18032_11230 or MetaCyc_GI1P_1649_MONOMER | -
L-Leucine:2-oxoglutarate aminotransferase | 4-methyl-2-oxopentanoate + L-glutamate ⇌ L-leucine zwitterion + 2-oxoglutarate | intracellular | 2.6.1.42, 2.6.1.6, 2.6.1.67 | VAB18032_11230 or VAB18032_12700 or MetaCyc_GI1P_1356_MONOMER | -
L-Valine:2-oxoglutarate aminotransferase | 3-methyl-2-oxobutanoate + L-glutamate ⇌ L-valine zwitterion + 2-oxoglutarate | intracellular | 2.6.1.42, 2.6.1.6 | VAB18032_11230 or VAB18032_05395 or VAB18032_12700 or MetaCyc_GI1P_1356_MONOMER | -
L-Isoleucine:2-oxoglutarate aminotransferase | 2-oxoglutarate + L-isoleucine zwitterion ⇌ (S)-3-methyl-2-oxovalerate + L-glutamate | intracellular | 2.6.1.42, 2.6.1.67 | VAB18032_11230 or VAB18032_12700 or MetaCyc_GI1P_1356_MONOMER | -
L-Isoleucine:oxygen oxidoreductase (deaminating) | H2O + L-isoleucine zwitterion + dioxygen ⇌ NH4(+) + hydrogen peroxide + (S)-3-methyl-2-oxovalerate | intracellular | 1.4.3.2 | VAB18032_11230 | -
L-Valine:NAD+ oxidoreductase(deaminating) | H(+) + NADH(2-) + NH4(+) + 3-methyl-2-oxobutanoate ⇌ L-valine zwitterion + H2O + NAD(+) | intracellular | 1.4.1.23, 1.4.1.9 | VAB18032_05395 or VAB18032_12700 or VAB18032_11230 | -
3-Hydroxy-2-methylpropanoate:NAD+ oxidoreductase | 3-hydroxy-2-isobutyrate + NAD(+) ⇌ H(+) + NADH(2-) + (S)-methylmalonate semialdehyde | intracellular | 1.1.1.31, 1.1.1.35 | - | -
L-3-amino-isobutanoate:2-oxoglutarate aminotransferase | 2-oxoglutarate + (S)-3-aminoisobutyric acid zwitterion ⇌ L-glutamate + (S)-methylmalonate semialdehyde | intracellular | 2.6.1.22 | VAB18032_09610 or MetaCyc_GI1P_1027_MONOMER | -
R07600 | H(+) + [Dihydrolipoyllysine-residue (2-methylpropanoyl)transferase] S-(2-methylpropanoyl)dihydrolipoyllysine + Thiamine diphosphate ⇌ 2-Methyl-1-hydroxypropyl-TPP + Enzyme N6-(lipoyl)lysine | intracellular | 1.2.4.4 | VAB18032_27721 | -
R07599 | 2 H(+) + 3-methyl-2-oxobutanoate + Thiamine diphosphate ⇌ CO(2) + 2-Methyl-1-hydroxypropyl-TPP | intracellular | 1.2.4.4 | VAB18032_27721 | -
R07601 | 2 H(+) + 4-methyl-2-oxopentanoate + Thiamine diphosphate ⇌ CO(2) + 3-Methyl-1-hydroxybutyl-TPP | intracellular | 1.2.4.4 | VAB18032_27721 | -
R07602 | H(+) + [Dihydrolipoyllysine-residue (2-methylpropanoyl)transferase] S-(3-methylbutanoyl)dihydrolipoyllysine + Thiamine diphosphate ⇌ 3-Methyl-1-hydroxybutyl-TPP + Enzyme N6-(lipoyl)lysine | intracellular | 1.2.4.4 | VAB18032_27721 | -
(2S,3S)-3-Hydroxy-2-methylbutanoyl-CoA hydro-liase | H2O + 2-methylbut-2-enoyl-CoA ⇌ (2S,3S)-3-hydroxy-2-methylbutanoyl-CoA(4-) | intracellular | 4.2.1.17 | VAB18032_15685 | -
(R)-Methylmalonyl-CoA CoA-carbonylmutase | succinyl-CoA(5-) ⇌ (R)-methylmalonyl-CoA(5-) | intracellular | 5.4.99.2 | VAB18032_00570 or VAB18032_08760 or VAB18032_29406 | -
Methylmalonyl-CoA epimerase | (R)-methylmalonyl-CoA(5-) ⇌ (S)-methylmalonyl-CoA(5-) | intracellular | 5.1.99.1 | VAB18032_29426 | -
(S)-3-Hydroxyisobutyryl-CoA hydro-lyase | H2O + methacrylyl-CoA ⇌ (S)-3-hydroxyisobutyryl-CoA | intracellular | 4.2.1.17 | VAB18032_15685 | -
2-methylpropanoyl-CoA:(acceptor) 2,3-oxidoreductase | AH2 + methacrylyl-CoA ⇌ isobutyryl-CoA + an oxidized electron acceptor | intracellular | 1.3.8.1, 1.3.8.7, 1.3.99.-, 1.3.99.12 | VAB18032_12950 | -
(S)-2-methylbutanoyl-CoA:acceptor 2,3-oxidoreductase | AH2 + 2-methylbut-2-enoyl-CoA ⇌ 2-methylbutanoyl-CoA + an oxidized electron acceptor | intracellular | 1.3.8.1, 1.3.8.7, 1.3.99.12, 1.3.99.2, 1.3.99.3 | VAB18032_12950 | -
3-methylbutanoyl-CoA:(acceptor) 2,3-oxidoreductase | H(+) + isovaleryl-CoA + FAD ⇌ H(+) + FADH2 + 3-methylbut-2-enoyl-CoA | intracellular | 1.3.8.4, 1.3.8.7, 1.3.99.10, 1.3.99.3 | VAB18032_12950 | -
3-Hydroxyisopentyl-CoA hydro-lyase | H2O + 3-methylbut-2-enoyl-CoA ⇌ 3-hydroxyisovaleryl-CoA | intracellular | 4.2.1.17 | VAB18032_15685 | -

Subsystem: Valine, leucine and isoleucine degradation